Valine, leucine and isoleucine degradation in Lentilactobacillus parafarraginis F0439
Subsystem of Lactobacillus parafarraginis F0439 (Tjmoutinho/Lactobacillus), a genome-scale metabolic model of Lentilactobacillus parafarraginis F0439. It holds 5 reactions and 4 genes.
The model file names no subsystems; reactions are grouped by the subsystem or pathway that their identifiers have in BiGG, VMH, KEGG or MetaCyc, so a group may be only a fragment of its pathway.

- NAD + 2-methyl-3-hydroxy-butyryl-CoA <-> NADH + H+ + 2-Methylacetoacetyl-CoA in the cytosol. (2S,3S)-3-hydroxy-2-methylbutanoyl-CoA:NAD+ oxidoreductase (EC 1.1.1.178, 1.1.1.35), encoded by 797515_._3_._peg_._1158 or 797515_._3_._peg_._1158.
- Acetyl-CoA + Propionyl-CoA <-> CoA + 2-Methylacetoacetyl-CoA in the cytosol. acetyl-CoA:propanoyl-CoA 2-C-acetyltransferase (EC 2.3.1.16, 2.3.1.9), encoded by 797515_._3_._peg_._1573.
- 2-Oxoglutarate + L-Isoleucine <-> L-Glutamate + 3MOP in the cytosol. L-Isoleucine:2-oxoglutarate aminotransferase (EC 2.6.1.42), encoded by 797515_._3_._peg_._346 or 797515_._3_._peg_._347.
- 2-Oxoglutarate + L-Valine <-> L-Glutamate + 3-Methyl-2-oxobutanoate in the cytosol. L-Valine:2-oxoglutarate aminotransferase (EC 2.6.1.42, 2.6.1.6), encoded by 797515_._3_._peg_._346 or 797515_._3_._peg_._347.
- 2-Oxoglutarate + L-Leucine <-> L-Glutamate + 4MOP in the cytosol. L-Leucine:2-oxoglutarate aminotransferase (EC 2.6.1.42, 2.6.1.6, 2.6.1.67), encoded by 797515_._3_._peg_._346 or 797515_._3_._peg_._347.

Genes: 797515_._3_._peg_._1158, 797515_._3_._peg_._346, 797515_._3_._peg_._347, 797515_._3_._peg_._1573